Purine and Pyrimidine Biosynthesis in an organism or community that the file does not name
Subsystem of human_nucleotide_interconversion (matthiaskoenig/hepatonet2), a genome-scale metabolic model of an organism or community that the file does not name. It holds 4 reactions and 9 genes.
The model file names no subsystems; reactions are grouped by the subsystem or pathway that their identifiers have in BiGG, VMH, KEGG or MetaCyc, so a group may be only a fragment of its pathway.

- L-Aspartate + GTP + IMP => N6-(1,2-Dicarboxyethyl)-AMP + GDP + 2 H+ + Phosphate in the cytosol. Adenylosuccinate synthase (EC 6.3.4.4), encoded by 122622_AT1 or 159_AT1 or 122622_AT2. Rhea 15753, 15754; KEGG R01135; MetaNetX MNXR95495.
- N6-(1,2-Dicarboxyethyl)-AMP => AMP + Fumarate in the cytosol. Adenylsuccinate lyase (EC 4.3.2.2), encoded by 158_AT1 or 158_AT2. Rhea 16853, 16854; KEGG R01083; MetaNetX MNXR95493.
- H2O + IMP + NAD+ => H+ + NADH + Xanthosine 5'-phosphate in the cytosol. IMP dehydrogenase (EC 1.1.1.205), encoded by 3615_AT1 or 3614_AT1 or 3614_AT2. Rhea 11708, 11709; KEGG R01130; MetaNetX MNXR100830.
- ATP + L-Glutamine + H2O + Xanthosine 5'-phosphate => AMP + L-Glutamate + GMP + 2 H+ + Diphosphate in the cytosol. GMP synthase (EC 6.3.5.2), encoded by 8833_AT1. Rhea 11680, 11681; KEGG R01231; MetaNetX MNXR100384.